Pathway: Purine metabolism - Helicobacter pylori Sat464
KEGG pathway hpt00230
Organism: Helicobacter pylori Sat464 (Prokaryotes > Bacteria > Campylobacterota > Helicobacter)
Genes are placed on KEGG's reference pathway by orthology. The organism may not use every step.
Class: Metabolism > Nucleotide metabolism

## Guanine ribonucleotide biosynthesis, IMP => GDP,GTP (module M00050, complete in this genome)
1. IMP => Xanthosine 5'-phosphate. IMP + NAD+ + H2O <=> Xanthosine 5'-phosphate + NADH + H+ (R01130, EC 1.1.1.205). Catalysed by IMP dehydrogenase: HPSAT_02615.
2. Xanthosine 5'-phosphate => GMP. ATP + Xanthosine 5'-phosphate + Ammonia <=> AMP + Diphosphate + GMP (R01230, EC 6.3.5.2). Catalysed by GMP synthase (glutamine-hydrolysing): guaA (HPSAT_04970). Alternatively: ATP + Xanthosine 5'-phosphate + L-Glutamine + H2O <=> AMP + Diphosphate + GMP + L-Glutamate (R01231, EC 6.3.5.2). Catalysed by GMP synthase (glutamine-hydrolysing): guaA.
3. GMP <=> GDP. ATP + GMP <=> ADP + GDP (R00332, EC 2.7.4.8). Catalysed by guanylate kinase: gmk (HPSAT_01595).
4. GDP <=> GTP. ATP + GDP <=> ADP + GTP (R00330, EC 2.7.4.6). Catalysed by nucleoside-diphosphate kinase: ndk (HPSAT_00975).

## Adenine ribonucleotide biosynthesis, IMP => ADP,ATP (module M00049, complete in this genome)
1. IMP => N6-(1,2-Dicarboxyethyl)-AMP. GTP + IMP + L-Aspartate <=> GDP + Orthophosphate + N6-(1,2-Dicarboxyethyl)-AMP (R01135, EC 6.3.4.4). Catalysed by adenylosuccinate synthase: HPSAT_01275.
2. N6-(1,2-Dicarboxyethyl)-AMP => AMP. N6-(1,2-Dicarboxyethyl)-AMP <=> Fumarate + AMP (R01083, EC 4.3.2.2). Catalysed by adenylosuccinate lyase: HPSAT_05325.
3. AMP <=> ADP. ATP + AMP <=> 2 ADP (R00127, EC 2.7.4.3). Catalysed by adenylate kinase: adk (HPSAT_03710).
4. ADP <=> ATP. ATP + NDP <=> ADP + Nucleoside triphosphate (R00331, EC 2.7.4.6). Catalysed by nucleoside-diphosphate kinase: ndk.

## Deoxyribonucleotide biosynthesis, ADP/GDP/CDP/UDP => dATP/dGTP/dCTP/dUTP (module M00053, complete in this genome)
1. ADP => dADP. dADP + Thioredoxin disulfide + H2O <=> Thioredoxin + ADP (R02017, EC 1.17.4.1). Catalysed by ribonucleoside-diphosphate reductase alpha chain: HPSAT_03400; ribonucleoside-diphosphate reductase beta chain: nrdF (HPSAT_05205).
2. dADP <=> dATP. ATP + dADP <=> ADP + dATP (R01137, EC 2.7.4.6). Catalysed by nucleoside-diphosphate kinase: ndk.
3. New starting compound: GDP => dGDP. dGDP + Thioredoxin disulfide + H2O <=> GDP + Thioredoxin (R02019, EC 1.17.4.1). Catalysed by ribonucleoside-diphosphate reductase alpha chain: HPSAT_03400; ribonucleoside-diphosphate reductase beta chain: nrdF.
4. dGDP <=> dGTP. ATP + dGDP <=> ADP + dGTP (R01857, EC 2.7.4.6). Catalysed by nucleoside-diphosphate kinase: ndk.
5. New starting compound: CDP => dCDP. dCDP + Thioredoxin disulfide + H2O <=> Thioredoxin + CDP (R02024, EC 1.17.4.1). Catalysed by ribonucleoside-diphosphate reductase alpha chain: HPSAT_03400; ribonucleoside-diphosphate reductase beta chain: nrdF.
6. dCDP => dCTP. ATP + dCDP <=> ADP + dCTP (R02326, EC 2.7.4.6). Catalysed by nucleoside-diphosphate kinase: ndk.
7. New starting compound: UDP => dUDP. dUDP + Thioredoxin disulfide + H2O <=> Thioredoxin + UDP (R02018, EC 1.17.4.1). Catalysed by ribonucleoside-diphosphate reductase alpha chain: HPSAT_03400; ribonucleoside-diphosphate reductase beta chain: nrdF.
8. dUDP => dUTP. ATP + dUDP <=> ADP + dUTP (R02331, EC 2.7.4.6). Catalysed by nucleoside-diphosphate kinase: ndk.

## Guanine ribonucleotide degradation, GMP => Urate (module M00959, partly present)
1. GMP => Guanosine. GMP + H2O <=> Guanosine + Orthophosphate (R01227, EC 3.1.3.5). Catalysed by 5'/3'-nucleotidase: surE (HPSAT_04550).
2. Guanosine <=> Guanine. Guanosine + Orthophosphate <=> Guanine + alpha-D-Ribose 1-phosphate (R02147, EC 2.4.2.1). Catalysed by purine-nucleoside phosphorylase: HPSAT_05685.
3. Guanine => Xanthine. Reaction R01676. No gene is listed for this step.
4. Xanthine => Urate. Reaction R02103 or R02107. No gene is listed for this step.

## Further reactions
5-Phosphoribosylamine => 5'-Phosphoribosylglycinamide. ATP + 5-Phosphoribosylamine + Glycine <=> ADP + Orthophosphate + 5'-Phosphoribosylglycinamide (R04144, EC 6.3.4.13). Catalysed by phosphoribosylamine---glycine ligase: HPSAT_05870.
1-(5'-Phosphoribosyl)-5-amino-4-(N-succinocarboxamide)-imidazole <=> 1-(5'-Phosphoribosyl)-5-amino-4-imidazolecarboxamide. 1-(5'-Phosphoribosyl)-5-amino-4-(N-succinocarboxamide)-imidazole <=> Fumarate + 1-(5'-Phosphoribosyl)-5-amino-4-imidazolecarboxamide (R04559, EC 4.3.2.2). Catalysed by adenylosuccinate lyase: HPSAT_05325.
IMP => Inosine. IMP + H2O <=> Inosine + Orthophosphate (R01126, EC 3.1.3.5). Catalysed by 5'/3'-nucleotidase: surE.
AMP => Adenosine. AMP + H2O <=> Adenosine + Orthophosphate (R00183, EC 3.1.3.5). Catalysed by 5'/3'-nucleotidase: surE.
Inosine <=> Hypoxanthine. Inosine + Orthophosphate <=> Hypoxanthine + alpha-D-Ribose 1-phosphate (R01863, EC 2.4.2.1). Catalysed by purine-nucleoside phosphorylase: HPSAT_05685.
D-Ribose 5-phosphate => 5-Phospho-alpha-D-ribose 1-diphosphate. ATP + D-Ribose 5-phosphate <=> AMP + 5-Phospho-alpha-D-ribose 1-diphosphate (R01049, EC 2.7.6.1). Catalysed by ribose-phosphate pyrophosphokinase: HPSAT_03085.
1-(5'-Phosphoribosyl)-5-amino-4-imidazolecarboxamide <=> 5-Amino-4-imidazolecarboxyamide. 1-(5'-Phosphoribosyl)-5-amino-4-imidazolecarboxamide + Diphosphate <=> 5-Amino-4-imidazolecarboxyamide + 5-Phospho-alpha-D-ribose 1-diphosphate (R04378, EC 2.4.2.7). Catalysed by adenine phosphoribosyltransferase: HPSAT_03945.
Adenine <=> Deoxyadenosine. Deoxyadenosine + Orthophosphate <=> Adenine + 2-Deoxy-D-ribose 1-phosphate (R02557, EC 2.4.2.1). Catalysed by purine-nucleoside phosphorylase: HPSAT_05685.
dAMP <=> dADP. ATP + dAMP <=> ADP + dADP (R01547, EC 2.7.4.3). Catalysed by adenylate kinase: adk.
dAMP <=> Deoxyadenosine. dAMP + H2O <=> Deoxyadenosine + Orthophosphate (R02088, EC 3.1.3.5). Catalysed by 5'/3'-nucleotidase: surE.
Deoxyinosine <=> Hypoxanthine. Deoxyinosine + Orthophosphate <=> Hypoxanthine + 2-Deoxy-D-ribose 1-phosphate (R02748, EC 2.4.2.1). Catalysed by purine-nucleoside phosphorylase: HPSAT_05685.
AMP <=> Adenine. AMP + Diphosphate <=> Adenine + 5-Phospho-alpha-D-ribose 1-diphosphate (R00190, EC 2.4.2.7). Catalysed by adenine phosphoribosyltransferase: HPSAT_03945.
Adenosine <=> Adenine. Adenosine + Orthophosphate <=> Adenine + alpha-D-Ribose 1-phosphate (R01561, EC 2.4.2.1). Catalysed by purine-nucleoside phosphorylase: HPSAT_05685.
Xanthine => Xanthosine 5'-phosphate. Xanthosine 5'-phosphate + Diphosphate <=> Xanthine + 5-Phospho-alpha-D-ribose 1-diphosphate (R02142, EC 2.4.2.22). Catalysed by xanthine phosphoribosyltransferase: HPSAT_03120.
Xanthosine 5'-phosphate => Xanthosine. Xanthosine 5'-phosphate + H2O <=> Xanthosine + Orthophosphate (R02719, EC 3.1.3.5). Catalysed by 5'/3'-nucleotidase: surE.
Xanthosine <=> Xanthine. Xanthosine + Orthophosphate <=> Xanthine + alpha-D-Ribose 1-phosphate (R02297, EC 2.4.2.1). Catalysed by purine-nucleoside phosphorylase: HPSAT_05685.
Urea => HCO3- + Ammonia. Urea + 2 H2O <=> HCO3- + 2 Ammonia (R13420, EC 3.5.1.5). Catalysed by urease subunit alpha: ureB (HPSAT_00325); urease subunit gamma/beta: HPSAT_00330.
ADP => P1,P4-Bis(5'-adenosyl)tetraphosphate. ADP + ATP <=> Orthophosphate + P1,P4-Bis(5'-adenosyl)tetraphosphate (R00126, EC 2.7.7.53). Catalysed by ATP adenylyltransferase: HPSAT_03090.
GMP => IMP. IMP + Ammonia + NADP+ <=> GMP + NADPH + H+ (R01134, EC 1.7.1.7). Catalysed by GMP reductase: HPSAT_02450.
Guanine => GMP. GMP + Diphosphate <=> Guanine + 5-Phospho-alpha-D-ribose 1-diphosphate (R01229, EC 2.4.2.22). Catalysed by xanthine phosphoribosyltransferase: HPSAT_03120.
dGMP <=> Deoxyguanosine. dGMP + H2O <=> Deoxyguanosine + Orthophosphate (R01968, EC 3.1.3.5). Catalysed by 5'/3'-nucleotidase: surE.
dGMP <=> dGDP. ATP + dGMP <=> ADP + dGDP (R02090, EC 2.7.4.8). Catalysed by guanylate kinase: gmk.
N6-Succino-2-amino-2'-deoxyadenylate => dZMP. N6-Succino-2-amino-2'-deoxyadenylate <=> dZMP + Fumarate (R12851, EC 4.3.2.2). Catalysed by adenylosuccinate lyase: HPSAT_05325.
dZMP => dZDP. dZMP + ATP <=> dZDP + ADP (R12852, EC 2.7.4.8). Catalysed by guanylate kinase: gmk.
dZDP => dZTP. dZDP + ATP <=> dZTP + ADP (R12853, EC 2.7.4.6). Catalysed by nucleoside-diphosphate kinase: ndk.
Deoxyguanosine <=> Guanine. Deoxyguanosine + Orthophosphate <=> Guanine + 2-Deoxy-D-ribose 1-phosphate (R01969, EC 2.4.2.1). Catalysed by purine-nucleoside phosphorylase: HPSAT_05685.
GTP => Guanosine 3'-diphosphate 5'-triphosphate. ATP + GTP <=> AMP + Guanosine 3'-diphosphate 5'-triphosphate (R00429, EC 2.7.6.5). Catalysed by GTP diphosphokinase / guanosine-3',5'-bis(diphosphate) 3'-diphosphatase: HPSAT_02905.
Guanosine 3'-diphosphate 5'-triphosphate <=> Guanosine 3',5'-bis(diphosphate). Guanosine 3'-diphosphate 5'-triphosphate + H2O <=> Guanosine 3',5'-bis(diphosphate) + Orthophosphate (R03409, EC 3.6.1.11, 3.6.1.40). Catalysed by exopolyphosphatase / guanosine-5'-triphosphate,3'-diphosphate pyrophosphatase: HPSAT_01390.
Guanosine 3',5'-bis(diphosphate) <=> GDP. Guanosine 3',5'-bis(diphosphate) + H2O <=> GDP + Diphosphate (R00336, EC 3.1.7.2). Catalysed by GTP diphosphokinase / guanosine-3',5'-bis(diphosphate) 3'-diphosphatase: HPSAT_02905.
IDP <=> ITP. ATP + IDP <=> ADP + ITP (R00722, EC 2.7.4.6). Catalysed by nucleoside-diphosphate kinase: ndk.
alpha-D-Ribose 1-phosphate <=> D-Ribose 5-phosphate (R01057, EC 5.4.2.2, 5.4.2.7). Catalysed by phosphopentomutase: HPSAT_05690; phosphomannomutase / phosphoglucomutase: HPSAT_06165.
dIDP <=> dITP. ATP + dIDP <=> ADP + dITP (R03530, EC 2.7.4.6). Catalysed by nucleoside-diphosphate kinase: ndk.
2',3'-Cyclic AMP => 3'-AMP. 2',3'-Cyclic AMP + H2O <=> 3'-AMP (R03537, EC 3.1.4.16). Catalysed by 2',3'-cyclic-nucleotide 2'-phosphodiesterase / 3'-nucleotidase: HPSAT_00490.
3'-AMP => Adenosine. 3'-AMP + H2O <=> Adenosine + Orthophosphate (R01562, EC 3.1.3.6). Catalysed by 2',3'-cyclic-nucleotide 2'-phosphodiesterase / 3'-nucleotidase: HPSAT_00490; 5'/3'-nucleotidase: surE.
2',3'-Cyclic GMP => Guanosine 3'-phosphate. 2',3'-Cyclic GMP + H2O <=> Guanosine 3'-phosphate (R05135, EC 3.1.4.16). Catalysed by 2',3'-cyclic-nucleotide 2'-phosphodiesterase / 3'-nucleotidase: HPSAT_00490.
Guanosine 3'-phosphate => Guanosine. Guanosine 3'-phosphate + H2O <=> Guanosine + Orthophosphate (R02148, EC 3.1.3.6). Catalysed by 2',3'-cyclic-nucleotide 2'-phosphodiesterase / 3'-nucleotidase: HPSAT_00490; 5'/3'-nucleotidase: surE.
Adenylyl sulfate => P1,P4-Bis(5'-adenosyl)tetraphosphate. Adenylyl sulfate + ATP <=> Sulfate + P1,P4-Bis(5'-adenosyl)tetraphosphate (R01618, EC 2.7.7.53). Catalysed by ATP adenylyltransferase: HPSAT_03090.

## Modules complete in this genome
Adenine ribonucleotide biosynthesis, IMP => ADP,ATP (M00049)
Guanine ribonucleotide biosynthesis, IMP => GDP,GTP (M00050)
Deoxyribonucleotide biosynthesis, ADP/GDP/CDP/UDP => dATP/dGTP/dCTP/dUTP (M00053)
PRPP biosynthesis, ribose-5P => PRPP (M00005)
